860.14 (emmamglass/ProbioticsAndWomensHealth): Glycerolipid metabolism
Organism: Fusobacterium periodonticum
8 reactions and 8 genes.
The model file names no subsystems; reactions are grouped by the subsystem or pathway that their identifiers have in BiGG, VMH, KEGG or MetaCyc, so a group may be only a fragment of its pathway.
Identifiers like mko:MKLM6_1824 are KEGG genes, often of other species, which seem to stand in for this genome's matching genes.

1. UDPglucose:1,2-diacylglycerol 3-D-glucosyltransferase, EC 2.4.1.157, 2.4.1.336
   1,2-Diacyl-sn-glycerol + UDP-glucose ⇌ Glcbeta1->3acyl2Gro + UDP  (cytosol)
   Genes: mko:MKLM6_1824 or mpz:Marpi_0366

2. Diglucosyl diacylglycerol synthase, EC 2.4.1.-, 2.4.1.315
   Glcbeta1->3acyl2Gro + UDP-glucose ⇌ Diglucosyl-diacylglycerol + UDP  (cytosol)
   Genes: mko:MKLM6_1824

3. Diacylglycerol Acylhydrolase, EC 3.1.1.3, 3.1.1.79
   H2O + 1,2-Diacyl-sn-glycerol ⇌ Carboxylic acid + H+ + Glyceride  (cytosol)
   Genes: lot:AXF11_01260 or fpd:CTM68_02550

4. Monoacylglycerol Acylhydrolase, EC 3.1.1.23, 3.1.1.79
   Glyceride + H2O ⇌ Carboxylic acid + H+ + Glycerol  (cytosol)
   Genes: lie:LIF_A0757

5. ATP:glycerol 3-phosphotransferase, EC 2.7.1.30
   Glycerol + ATP ⇌ Glycerol-3-phosphate + ADP + H+  (cytosol)
   Genes: fpd:CTM68_03185

6. Triacylglycerol acylhydrolase, EC 3.1.1.3
   Triglyceride + H2O ⇌ 1,2-Diacyl-sn-glycerol + H+ + Fatty acid  (cytosol)
   Genes: lot:AXF11_01260 or fpd:CTM68_02550

7. D-Glyceraldehyde:Nad+ Oxidoreductase, EC 1.2.1.3
   H2O + NAD + D-Glyceraldehyde → NADH + 2 H+ + Glycerate  (cytosol)
   Genes: fpd:CTM68_06535

8. ATP:1,2-diacylglycerol 3-phosphotransferase, EC 2.7.1.107
   ATP + 1,2-Diacyl-sn-glycerol ⇌ ADP + H+ + 1,2-diacyl-sn-glycerol 3-phosphate  (cytosol)
   Genes: apr:Apre_0330

Genes: fpd:CTM68_03185, lie:LIF_A0757, mko:MKLM6_1824, mpz:Marpi_0366, lot:AXF11_01260, fpd:CTM68_02550, fpd:CTM68_06535, apr:Apre_0330